# Glutathione metabolism - Arthrobacter sp. PGP41
KEGG pathway arth00480
Organism: Arthrobacter sp. PGP41 (Prokaryotes > Bacteria > Actinomycetota > Arthrobacter)
The steps and any description are KEGG's general ones. This genome's genes are matched to them by orthology.
Class: Metabolism > Metabolism of other amino acids

Reactions
  L-Glutamate => gamma-L-Glutamyl-L-cysteine. ATP + L-Glutamate + L-Cysteine <=> ADP + Orthophosphate + gamma-L-Glutamyl-L-cysteine (R00894, EC 6.3.2.2). Catalysed by glutamate---cysteine ligase / carboxylate-amine ligase: C3B78_13865, C3B78_15795, C3B78_18300.
  5-Oxoproline => L-Glutamate. ATP + 5-Oxoproline + 2 H2O <=> ADP + Orthophosphate + L-Glutamate (R00251, EC 3.5.2.9). Catalysed by 5-oxoprolinase (ATP-hydrolysing) subunit A: C3B78_00825, C3B78_02005.
  Glutathione => Glutathione disulfide. Hydrogen peroxide + 2 Glutathione <=> Glutathione disulfide + 2 H2O (R00274, EC 1.11.1.9). Catalysed by glutathione peroxidase: C3B78_02750.
  Glutathione => Cys-Gly + L-Glutamate. Glutathione + H2O <=> Cys-Gly + L-Glutamate (R00494, EC 3.4.19.13). Catalysed by gamma-glutamyltranspeptidase / glutathione hydrolase: ggt (C3B78_18800).
  Cys-Gly => Glycine + L-Cysteine. Cys-Gly + H2O <=> L-Cysteine + Glycine (R00899, EC 3.4.11.1, 3.4.11.2, 3.4.13.-). Catalysed by leucyl aminopeptidase: C3B78_07655; aminopeptidase N: pepN (C3B78_10040), pepN (C3B78_11695); dipeptidase D: C3B78_04625.
  Glutathione + L-Amino acid => (5-L-Glutamyl)-L-amino acid + Cys-Gly. Glutathione + L-Amino acid <=> Cys-Gly + (5-L-Glutamyl)-L-amino acid (R01262, EC 2.3.2.2). Catalysed by gamma-glutamyltranspeptidase / glutathione hydrolase: ggt.
  R-S-Glutathione => R-S-Cysteinylglycine + L-Glutamate. R-S-Glutathione + H2O <=> R-S-Cysteinylglycine + L-Glutamate (R03916, EC 2.3.2.2). Catalysed by gamma-glutamyltranspeptidase / glutathione hydrolase: ggt.
  R-S-Cysteinylglycine => S-Substituted L-cysteine + Glycine. R-S-Cysteinylglycine + H2O <=> S-Substituted L-cysteine + Glycine (R04951, EC 3.4.11.1, 3.4.11.2, 3.4.13.-). Catalysed by leucyl aminopeptidase: C3B78_07655; aminopeptidase N: pepN; dipeptidase D: C3B78_04625.
  NADP+ => NADPH. Isocitrate + NADP+ <=> 2-Oxoglutarate + CO2 + NADPH + H+ (R00267, EC 1.1.1.42). Catalysed by isocitrate dehydrogenase: C3B78_05370.
  NADP+ => NADPH. 6-Phospho-D-gluconate + NADP+ <=> D-Ribulose 5-phosphate + CO2 + NADPH + H+ (R01528, EC 1.1.1.44). Catalysed by 6-phosphogluconate dehydrogenase: gnd (C3B78_00015), C3B78_11875.
  NADP+ => NADPH. beta-D-Glucose 6-phosphate + NADP+ <=> D-Glucono-1,5-lactone 6-phosphate + NADPH + H+ (R02736, EC 1.1.1.363, 1.1.1.49). Catalysed by glucose-6-phosphate 1-dehydrogenase: C3B78_09860, C3B78_12040.

Other genes on the map
  [EC:3.4.13.-]
